One subsystem of Path2Models BMID000000142832, a genome-scale metabolic model of Cyanobacterium aponinum (strain PCC 10605): 4 reactions and 3 genes.
The model assigns no subsystems; reactions are grouped by the KEGG pathway of their KEGG reaction, so a group may be only a fragment of its pathway. Arrows are two-way because the pipeline did not curate directions.

- glycerone phosphate <=> D-glyceraldehyde 3-phosphate in the intracellular. D-glyceraldehyde-3-phosphate aldose-ketose-isomerase (EC 5.3.1.1), encoded by Cyan10605_0111.
- H2O + 1D-myo-inositol 3-phosphate(2-) <=> myo-inositol + phosphate in the intracellular. 1D-myo-Inositol 3-phosphate phosphohydrolase (EC 3.1.3.25), encoded by Cyan10605_0148 or Cyan10605_0475.
- H2O + 1D-myo-inositol 4-phosphate(2-) <=> myo-inositol + phosphate in the intracellular. 1D-myo-Inositol 4-phosphate phosphohydrolase (EC 3.1.3.25), encoded by Cyan10605_0148 or Cyan10605_0475.
- H2O + 1D-myo-inositol 1-phosphate(2-) <=> myo-inositol + phosphate in the intracellular. 1D-myo-Inositol 1-phosphate phosphohydrolase (EC 3.1.3.25), encoded by Cyan10605_0148 or Cyan10605_0475.

Subsystem: Inositol phosphate metabolism